AGORA 1.03 Corynebacterium ureicelerivorans: Sulfur metabolism
Organism: Corynebacterium ureicelerivorans
5 reactions and 7 genes.

reaction | equation | compartment | EC | gene rule | PMID
Sulfate adenyltransferase | ATP + GTP + H2O + sulfate -> 5-adenylyl sulfate(2-) + GDP + phosphate + Diphosphate | cytosol | 2.7.7.4 | g.244935.CDS.1134 and g.244935.CDS.1357 | -
Thiosulfate thiol sulfurtransferase | 2 Reduced glutathione + thiosulfate(2-) <-> Oxidized glutathione + Hydrogen sulfide + Sulfite | cytosol | - | g.244935.CDS.730 or g.244935.CDS.351 | -
Sulfite reductase (ferredoxin) | 3 Oxidized ferredoxin + 3 H2O + Hydrogen sulfide <-> 3 Reduced ferredoxin + 2 H+ + Sulfite | cytosol | - | g.244935.CDS.1659 | -
AMP,sulfite:thioredoxin-disulfide oxidoreductase(adenosine-5-phosphosulfate-forming) | H2O + Phosphoadenosine phosphosulfate + Reduced thioredoxin -> AMP + 2 H+ + phosphate + Sulfite + Oxidized thioredoxin | cytosol | - | g.244935.CDS.1403 and g.244935.CDS.1403 | -
Thioredoxin reductase (EC 1.8.1.9) | H+ + NADPH + Oxidized thioredoxin <-> NADP+ + Reduced thioredoxin | cytosol | - | g.244935.CDS.2077 | -